# De Novo Triacylglycerol Biosynthesis TG(14:0/14:0/20:4(8Z,11Z,14Z,17Z)) (SMP0063918, PW064928)

Organism: Mus musculus
Category: Metabolite Pathway / Metabolic
Propagated by homology from SMP0016217

## Description
A triglyceride (TG, triacylglycerol, TAG, or triacylglyceride) is an ester derived from glycerol and three fatty acids. Triglycerides are the main constituents of body fat in humans and other animals, as well as vegetable fat. They are also present in the blood to enable the bidirectional transference of adipose fat and blood glucose from the liver, and are a major component of human skin oils (Wikipedia). De novo biosynthesis of triglycerides is also known as the phosphatidic acid pathway, and it is mainly associated with the liver and adipose tissue. All membrane-localized enzymes are coloured dark green in the image. First, dihydroxyacetone phosphate (or glycerone phosphate) from glycolysis is used by the cytosolic enzyme glycerol-3-phosphate dehydrogenase [NAD(+)] to synthesize sn-glycerol 3-phosphate. Second, the mitochondrial outer membrane enzyme glycerol-3-phosphate acyltransferase esterifies an acyl-group to the sn-1 position of sn-glycerol 3-phosphate to form 1-acyl-sn-glycerol 3-phosphate (lysophosphatidic acid or LPA). The next three steps are localized to the endoplasmic reticulum membrane. The enzyme 1-acyl-sn-glycerol-3-phosphate acyltransferase converts LPA into phosphatidic acid (1,2-diacyl-sn-glycerol 3-phosphate) by esterifying an acyl-group to the sn-2 position of the glycerol backbone. Next, magnesium-dependent phosphatidate phosphatase catalyzes the conversion of phosphatidic acid into diacylglycerol. Last, the enzyme diacylglycerol O-acyltransferase synthesizes triacylglycerol from diacylglycerol and a fatty acyl-CoA.

## Proteins
Diacylglycerol O-acyltransferase 1 (Dgat1, Q9Z2A7); Glycerol-3-phosphate acyltransferase 1, mitochondrial (Gpam, Q61586); Phosphatidate phosphatase LPIN1 (Lpin1, Q91ZP3); 1-acyl-sn-glycerol-3-phosphate acyltransferase beta (Agpat2, Q8K3K7); Glycerol-3-phosphate dehydrogenase [NAD(+)], cytoplasmic (Gpd1, P13707)

## Metabolites
Coenzyme A; DG(14:0/14:0/0:0); Dihydroxyacetone phosphate; Eicosatetraenoyl-CoA; Glycerol 3-phosphate; Hydrogen Ion; LPA(14:0/0:0); NAD; NADH; PA(14:0/14:0); Phosphate; TG(14:0/14:0/20:4(8Z,11Z,14Z,17Z)); Tetradecanoyl-CoA; Water

## Steps
1. NADH + Dihydroxyacetone phosphate + Hydrogen Ion => NAD + Glycerol 3-phosphate; enzyme: Glycerol-3-phosphate dehydrogenase [NAD(+)], cytoplasmic (Gpd1)
2. Tetradecanoyl-CoA + Glycerol 3-phosphate => Coenzyme A + LPA(14:0/0:0); enzyme: Glycerol-3-phosphate acyltransferase 1, mitochondrial (Gpam)
3. Transport: LPA(14:0/0:0) [Mitochondrial Outer Membrane] => LPA(14:0/0:0) [Endoplasmic Reticulum Membrane]
4. LPA(14:0/0:0) + Tetradecanoyl-CoA => Coenzyme A + PA(14:0/14:0); enzyme: 1-acyl-sn-glycerol-3-phosphate acyltransferase beta (Agpat2)
5. PA(14:0/14:0) + Water => DG(14:0/14:0/0:0) + Phosphate; enzyme: Phosphatidate phosphatase LPIN1 (Lpin1)
6. DG(14:0/14:0/0:0) + Eicosatetraenoyl-CoA => Coenzyme A + TG(14:0/14:0/20:4(8Z,11Z,14Z,17Z)); enzyme: Diacylglycerol O-acyltransferase 1 (Dgat1)

## Linked pathways
Glycolysis via Dihydroxyacetone phosphate

## References
PMID 8944226, PMID 3027100, PMID 3755721, PMID 3015943, PMID 11792863, PMID 11138012, PMID 16141072